One subsystem of AGORA2 Escherichia coli KTE136, a genome-scale metabolic model of Escherichia coli KTE136, version 2.01: 13 reactions and 21 genes.

1. S-Alkyl-L-cysteine S-oxide alkyl-sulfenate-lyase
   S-Alkyl-L-cysteine S-oxide ⇌ 2-aminoacrylic acid + Alkyl sulfenate  (cytosol)
   Genes: WP_001315867.1 or A1YO_RS05375

2. Adenosine phosphosulfate reductase (Menaquinol), EC 1.8.4.8
   Menaquinol 8 + Phosphoadenosine phosphosulfate → 2 proton + Menaquinone 8 + adenosine 3,5-bismonophosphate(4-) + Sulfite  (cytosol)
   Genes: 1182719.3.3149_12.peg

3. sulfite reductase (NADPH2), EC 1.8.1.2
   5 proton + 3 Nicotinamide adenine dinucleotide phosphate - reduced + Sulfite → 3 Water + Hydrogen sulfide + 3 Nicotinamide adenine dinucleotide phosphate  (cytosol)
   Genes: 1182719.3.3150_14.peg or 1182719.3.3151_15.peg

4. Thiosulfate thiol sulfurtransferase
   2 Reduced glutathione + thiosulfate(2-) ⇌ Oxidized glutathione + Hydrogen sulfide + Sulfite  (cytosol)
   Genes: WP_000144565.1

5. Thiosulfate Sulfurtransferase, EC 2.8.1.1
   hydrogen cyanide + thiosulfate(2-) ⇌ proton + Sulfite + thiocyanate  (cytosol)
   Genes: A1YO_RS03405

6. thiol-containing-reductant:hydroperoxide oxidoreductase
   2 Aryl thiol + Hydroperoxide ⇌ Water + alcohol + Oxidized thiol-containing reductant (R-S-S-R)  (cytosol)
   Genes: WP_001068682.1

7. S-Methyl-3-phospho-1-thio-D-glycerate phosphohydrolase
   Water + S-Methyl-3-phospho-1-thio-D-glycerate ⇌ proton + S-Methyl-1-thio-D-glycerate + hydrogenphosphate  (cytosol)
   Genes: WP_001031727.1 or A1YO_RS03610

8. Sulfoacetaldehyde acetyltransferase, EC 2.3.3.15
   hydrogenphosphate + Sulfoacetaldehyde → Acetyl phosphate + proton + Sulfite  (cytosol)
   Genes: WP_001285909.1 or A1YO_RS18035

9. Sulfate adenyltransferase, EC 2.7.7.4
   ATP + GTP + Water + sulfate → 5-adenylyl sulfate(2-) + GDP + hydrogenphosphate + Diphosphate  (cytosol)
   Genes: A1YO_RS06735 and (WP_000372108.1 or A1YO_RS06730)

10. Taurine dioxygenase, EC 1.14.11.17
   2-Oxoglutarate + O2 + Taurine → Aminoacetaldehyde + Carbon dioxide + proton + Sulfite + Succinate  (cytosol)
   Genes: A1YO_RS17880

11. FMN-dependent monooxygenase taurine
   Reduced FMN + O2 + Taurine → Aminoacetaldehyde + FMN + Water + proton + Sulfite  (cytosol)
   Genes: WP_000055996.1 or A1YO_RS14960

12. AMP,sulfite:thioredoxin-disulfide oxidoreductase(adenosine-5-phosphosulfate-forming), EC 1.8.4.10
   Water + Phosphoadenosine phosphosulfate + Reduced thioredoxin → AMP + 2 proton + hydrogenphosphate + Sulfite + Oxidized thioredoxin  (cytosol)
   Genes: A1YO_RS06675 and unknown gene

13. Thioredoxin reductase (EC 1.8.1.9)
   proton + Nicotinamide adenine dinucleotide phosphate - reduced + Oxidized thioredoxin ⇌ Nicotinamide adenine dinucleotide phosphate + Reduced thioredoxin  (cytosol)
   Genes: WP_000537418.1 or A1YO_RS15195

Subsystem: Sulfur metabolism